Pathway: Microbial metabolism in diverse environments - Agrobacterium sp. 33MFTa1.1 (part 1 of 2)
KEGG pathway agt01120
Organism: Agrobacterium sp. 33MFTa1.1 (Prokaryotes > Bacteria > Alphaproteobacteria > Agrobacterium)
Projected from a reference pathway through KEGG orthologs, so not all of it need apply to this organism.
Class: Pathway map

[Pentose phosphate pathway (Pentose phosphate cycle) (module M00004, complete in this genome)]
1) beta-D-Glucose 6-phosphate <=> D-Glucono-1,5-lactone 6-phosphate. beta-D-Glucose 6-phosphate + NADP+ <=> D-Glucono-1,5-lactone 6-phosphate + NADPH + H+ (R02736, EC 1.1.1.363, 1.1.1.49). Catalysed by glucose-6-phosphate 1-dehydrogenase: zwf (EYD00_01225). Alternatively: beta-D-Glucose 6-phosphate + NAD+ <=> D-Glucono-1,5-lactone 6-phosphate + NADH + H+ (R10907, EC 1.1.1.363). Catalysed by glucose-6-phosphate 1-dehydrogenase: zwf.
2) D-Glucono-1,5-lactone 6-phosphate <=> 6-Phospho-D-gluconate. D-Glucono-1,5-lactone 6-phosphate + H2O <=> 6-Phospho-D-gluconate (R02035, EC 3.1.1.31). Catalysed by 6-phosphogluconolactonase: pgl (EYD00_01220).
3) 6-Phospho-D-gluconate <=> D-Ribulose 5-phosphate. 6-Phospho-D-gluconate + NADP+ <=> D-Ribulose 5-phosphate + CO2 + NADPH + H+ (R01528, EC 1.1.1.44). Catalysed by 6-phosphogluconate dehydrogenase: gndA (EYD00_05380). Alternatively: 6-Phospho-D-gluconate + NAD+ <=> D-Ribulose 5-phosphate + CO2 + NADH + H+ (R10221, EC 1.1.1.343). Catalysed by 6-phosphogluconate dehydrogenase: gndA.
4) D-Ribulose 5-phosphate <=> D-Xylulose 5-phosphate (R01529, EC 5.1.3.1). Catalysed by ribulose-phosphate 3-epimerase: EYD00_07500.
5) From the product of step 3: D-Ribulose 5-phosphate <=> D-Ribose 5-phosphate. D-Ribose 5-phosphate <=> D-Ribulose 5-phosphate (R01056, EC 5.3.1.6). Catalysed by ribose 5-phosphate isomerase A: rpiA (EYD00_06135).
6) D-Ribose 5-phosphate + D-Xylulose 5-phosphate <=> Sedoheptulose 7-phosphate + D-Glyceraldehyde 3-phosphate. Sedoheptulose 7-phosphate + D-Glyceraldehyde 3-phosphate <=> D-Ribose 5-phosphate + D-Xylulose 5-phosphate (R01641, EC 2.2.1.1). Catalysed by transketolase: tkt (EYD00_17115).
7) Sedoheptulose 7-phosphate + D-Glyceraldehyde 3-phosphate <=> D-Erythrose 4-phosphate + D-Fructose 6-phosphate (R08575, EC 2.2.1.2). Catalysed by transaldolase: tal (EYD00_15185).
8) D-Erythrose 4-phosphate + D-Xylulose 5-phosphate <=> D-Fructose 6-phosphate + D-Glyceraldehyde 3-phosphate. D-Fructose 6-phosphate + D-Glyceraldehyde 3-phosphate <=> D-Erythrose 4-phosphate + D-Xylulose 5-phosphate (R01067, EC 2.2.1.1). Catalysed by transketolase: tkt.
9) D-Fructose 6-phosphate <=> alpha-D-Glucose 6-phosphate. alpha-D-Glucose 6-phosphate <=> D-Fructose 6-phosphate (R13199, EC 5.3.1.9). Catalysed by glucose-6-phosphate isomerase: EYD00_00400.
10) alpha-D-Glucose 6-phosphate <=> beta-D-Glucose 6-phosphate (R02739, EC 5.3.1.9). Catalysed by glucose-6-phosphate isomerase: EYD00_00400.

[Entner-Doudoroff pathway, glucose-6P => glyceraldehyde-3P + pyruvate (module M00008, complete in this genome)]
1) beta-D-Glucose 6-phosphate <=> D-Glucono-1,5-lactone 6-phosphate. Reaction R02736 (zwf), as in step 1 of module M00004.
2) D-Glucono-1,5-lactone 6-phosphate <=> 6-Phospho-D-gluconate. Reaction R02035 (pgl), as in step 2 of module M00004.
3) 6-Phospho-D-gluconate <=> 2-Dehydro-3-deoxy-6-phospho-D-gluconate. 6-Phospho-D-gluconate <=> 2-Dehydro-3-deoxy-6-phospho-D-gluconate + H2O (R02036, EC 4.2.1.12). Catalysed by phosphogluconate dehydratase: edd (EYD00_01215).
4) 2-Dehydro-3-deoxy-6-phospho-D-gluconate <=> D-Glyceraldehyde 3-phosphate + Pyruvate (R05605, EC 4.1.2.14). Catalysed by 2-dehydro-3-deoxyphosphogluconate aldolase / (4S)-4-hydroxy-2-oxoglutarate aldolase: EYD00_15025.

[Ectoine degradation, ectoine => aspartate (module M00919, complete in this genome)]
1) Ectoine <=> N(alpha)-Acetyl-L-2,4-diaminobutyrate. Ectoine + H2O <=> N(alpha)-Acetyl-L-2,4-diaminobutyrate (R09800, EC 3.5.4.44). Catalysed by ectoine hydrolase: doeA (EYD00_19140).
2) N(alpha)-Acetyl-L-2,4-diaminobutyrate <=> L-2,4-Diaminobutanoate. N(alpha)-Acetyl-L-2,4-diaminobutyrate + H2O <=> L-2,4-Diaminobutanoate + Acetate (R09801, EC 3.5.1.125). Catalysed by N2-acetyl-L-2,4-diaminobutanoate deacetylase: doeB (EYD00_19135).
3) L-2,4-Diaminobutanoate <=> L-Aspartate 4-semialdehyde. L-Glutamate + L-Aspartate 4-semialdehyde <=> 2-Oxoglutarate + L-2,4-Diaminobutanoate (R06977, EC 2.6.1.76). Catalysed by L-2,4-diaminobutyrate transaminase: EYD00_19160.
4) L-Aspartate 4-semialdehyde <=> L-Aspartate. L-Aspartate 4-semialdehyde + NAD+ + H2O <=> L-Aspartate + NADH + H+ (R09805, EC 1.2.1.-). Catalysed by aspartate-semialdehyde dehydrogenase: EYD00_19165.

[Assimilatory nitrate reduction, nitrate => ammonia (module M00531, complete in this genome)]
1) Nitrate <=> Nitrite. Nitrite + Acceptor + H2O <=> Nitrate + Reduced acceptor (R00798, EC 1.7.99.-). Catalysed by assimilatory nitrate reductase catalytic subunit: EYD00_18655; nitrate reductase (cytochrome): napA (EYD00_24710); nitrate reductase (cytochrome), electron transfer subunit: EYD00_24715.
2) Nitrite <=> Ammonia. Ammonia + 3 NAD+ + 2 H2O <=> Nitrite + 3 NADH + 3 H+ (R00787, EC 1.7.1.4). Catalysed by nitrite reductase [NAD(P)H] small subunit: nirD (EYD00_18645); nitrite reductase [NAD(P)H] large subunit: EYD00_18640. Alternatively: Ammonia + 3 NADP+ + 2 H2O <=> Nitrite + 3 NADPH + 3 H+ (R00789, EC 1.7.1.4). Catalysed by nitrite reductase [NAD(P)H] small subunit: nirD; nitrite reductase [NAD(P)H] large subunit: EYD00_18640.

[CAM (Crassulacean acid metabolism), light (module M00169, complete in this genome)]
1) (S)-Malate <=> Pyruvate + CO2. (S)-Malate + NADP+ <=> Pyruvate + CO2 + NADPH + H+ (R00216, EC 1.1.1.40). Catalysed by malate dehydrogenase (oxaloacetate-decarboxylating)(NADP+): EYD00_06300, EYD00_20990.
2) Pyruvate <=> Phosphoenolpyruvate. ATP + Pyruvate + Orthophosphate <=> AMP + Phosphoenolpyruvate + Diphosphate (R00206, EC 2.7.9.1). Catalysed by pyruvate, orthophosphate dikinase: EYD00_02260.

[Reductive pentose phosphate cycle (Calvin cycle) (module M00165, partly present)]
1) CO2 + D-Ribulose 1,5-bisphosphate <=> 3-Phospho-D-glycerate. Reaction R00024. No gene is listed for this step.
2) 3-Phospho-D-glycerate <=> 3-Phospho-D-glyceroyl phosphate. ATP + 3-Phospho-D-glycerate <=> ADP + 3-Phospho-D-glyceroyl phosphate (R01512, EC 2.7.2.3). Catalysed by phosphoglycerate kinase: EYD00_17130.
3) 3-Phospho-D-glyceroyl phosphate <=> D-Glyceraldehyde 3-phosphate. D-Glyceraldehyde 3-phosphate + Orthophosphate + NAD+ <=> 3-Phospho-D-glyceroyl phosphate + NADH + H+ (R01061, EC 1.2.1.12). Catalysed by glyceraldehyde 3-phosphate dehydrogenase (phosphorylating): gap (EYD00_17120).
4) D-Glyceraldehyde 3-phosphate <=> Glycerone phosphate (R01015, EC 5.3.1.1). Catalysed by triosephosphate isomerase (TIM): EYD00_06175.
5) D-Glyceraldehyde 3-phosphate + Glycerone phosphate <=> D-Fructose 1,6-bisphosphate. D-Fructose 1,6-bisphosphate <=> Glycerone phosphate + D-Glyceraldehyde 3-phosphate (R01068, EC 4.1.2.13). Catalysed by fructose-bisphosphate aldolase, class I: EYD00_17135.
6) D-Fructose 1,6-bisphosphate <=> D-Fructose 6-phosphate. Reaction R00762. No gene is listed for this step.
7) D-Fructose 6-phosphate + D-Glyceraldehyde 3-phosphate <=> D-Erythrose 4-phosphate + D-Xylulose 5-phosphate. Reaction R01067 (tkt), as in step 8 of module M00004.
8) D-Erythrose 4-phosphate + Glycerone phosphate <=> Sedoheptulose 1,7-bisphosphate. Sedoheptulose 1,7-bisphosphate <=> Glycerone phosphate + D-Erythrose 4-phosphate (R01829, EC 4.1.2.13). Catalysed by fructose-bisphosphate aldolase, class I: EYD00_17135.
9) From the product of step 7: D-Erythrose 4-phosphate + D-Fructose 6-phosphate <=> Sedoheptulose 7-phosphate + D-Glyceraldehyde 3-phosphate. Reaction R08575 (tal), as in step 7 of module M00004.
10) From the product of step 8: Sedoheptulose 1,7-bisphosphate <=> Sedoheptulose 7-phosphate. Reaction R01845. No gene is listed for this step.
11) Sedoheptulose 7-phosphate + D-Glyceraldehyde 3-phosphate <=> D-Ribose 5-phosphate + D-Xylulose 5-phosphate. Reaction R01641 (tkt), as in step 6 of module M00004.
12) D-Ribose 5-phosphate <=> D-Ribulose 5-phosphate. Reaction R01056 (rpiA), as in step 5 of module M00004.
13) From the product of step 11: D-Xylulose 5-phosphate <=> D-Ribulose 5-phosphate. Reaction R01529 (EYD00_07500), as in step 4 of module M00004.
14) D-Ribulose 5-phosphate <=> D-Ribulose 1,5-bisphosphate. Reaction R01523. No gene is listed for this step.

[Reductive citrate cycle (Arnon-Buchanan cycle) (module M00173, partly present)]
1) Acetyl-CoA <=> Pyruvate. Reaction R01196 or R10866. No gene is listed for this step.
2) Pyruvate <=> Phosphoenolpyruvate. Reaction R00206 (EYD00_02260), as in step 2 of module M00169.
3) Phosphoenolpyruvate <=> Oxaloacetate. Reaction R00345. No gene is listed for this step.
Alternative to steps 2-3: Pyruvate <=> Oxaloacetate. ATP + Pyruvate + HCO3- <=> ADP + Orthophosphate + Oxaloacetate (R00344, EC 6.4.1.1). Catalysed by pyruvate carboxylase: pyc (EYD00_11725).
4) Oxaloacetate <=> (S)-Malate. (S)-Malate + NAD+ <=> Oxaloacetate + NADH + H+ (R00342, EC 1.1.1.37). Catalysed by malate dehydrogenase: mdh (EYD00_11275).
5) (S)-Malate <=> Fumarate. (S)-Malate <=> Fumarate + H2O (R01082, EC 4.2.1.2). Catalysed by fumarate hydratase, class II: fumC (EYD00_06160).
6) Fumarate <=> Succinate. Quinone + Succinate <=> Hydroquinone + Fumarate (R02164, EC 1.3.5.1). Catalysed by succinate dehydrogenase flavoprotein subunit: EYD00_11295; succinate dehydrogenase iron-sulfur subunit: EYD00_11290; succinate dehydrogenase cytochrome b subunit: sdhC (EYD00_11305); succinate dehydrogenase membrane anchor subunit: sdhD (EYD00_11300).
7) Succinate <=> Succinyl-CoA. ATP + Succinate + CoA <=> ADP + Orthophosphate + Succinyl-CoA (R00405, EC 6.2.1.5). Catalysed by succinyl-CoA synthetase alpha subunit: sucD (EYD00_11265); succinyl-CoA synthetase beta subunit: EYD00_11270.
8) Succinyl-CoA <=> 2-Oxoglutarate. Reaction R01197. No gene is listed for this step.
9) 2-Oxoglutarate <=> Isocitrate. Isocitrate + NADP+ <=> 2-Oxoglutarate + CO2 + NADPH + H+ (R00267, EC 1.1.1.42). Catalysed by isocitrate dehydrogenase: EYD00_07665.
10) Isocitrate <=> cis-Aconitate. Isocitrate <=> cis-Aconitate + H2O (R01900, EC 4.2.1.3). Catalysed by aconitate hydratase: acnA (EYD00_11510); aconitate hydratase 2 / 2-methylisocitrate dehydratase: EYD00_14090.
11) cis-Aconitate <=> Citrate. Citrate <=> cis-Aconitate + H2O (R01325, EC 4.2.1.3). Catalysed by aconitate hydratase: acnA; aconitate hydratase 2 / 2-methylisocitrate dehydratase: EYD00_14090.
12) Citrate <=> (3S)-Citryl-CoA. Reaction R01322. No gene is listed for this step.
13) (3S)-Citryl-CoA <=> Oxaloacetate + Acetyl-CoA. Reaction R00354. No gene is listed for this step.

[Formaldehyde assimilation, serine pathway (module M00346, partly present)]
1) Glycine <=> L-Serine. 5,10-Methylenetetrahydrofolate + Glycine + H2O <=> Tetrahydrofolate + L-Serine (R00945, EC 2.1.2.1). Catalysed by glycine hydroxymethyltransferase: EYD00_04140.
2) L-Serine <=> Hydroxypyruvate. Reaction R00588. No gene is listed for this step.
3) Hydroxypyruvate <=> D-Glycerate. D-Glycerate + NAD+ <=> Hydroxypyruvate + NADH + H+ (R01388, EC 1.1.1.26, 1.1.1.29, 1.1.1.81). Catalysed by glyoxylate reductase: EYD00_12640; glycerate dehydrogenase: EYD00_18220; glyoxylate/hydroxypyruvate reductase: EYD00_19535, EYD00_20675.
4) D-Glycerate <=> 2-Phospho-D-glycerate. D-Glycerate + ATP <=> 2-Phospho-D-glycerate + ADP (R08572, EC 2.7.1.165). Catalysed by glycerate 2-kinase: EYD00_21675.
5) 2-Phospho-D-glycerate <=> Phosphoenolpyruvate. 2-Phospho-D-glycerate <=> Phosphoenolpyruvate + H2O (R00658, EC 4.2.1.11). Catalysed by enolase 1/2/3: EYD00_05230.
6) Phosphoenolpyruvate <=> Oxaloacetate. Reaction R00345. No gene is listed for this step.
7) Oxaloacetate <=> (S)-Malate. Reaction R00342 (mdh), as in step 4 of module M00173.
8) (S)-Malate <=> L-Malyl-CoA. Reaction R01256. No gene is listed for this step.
9) L-Malyl-CoA <=> Glyoxylate. Reaction R00473. No gene is listed for this step.
10) Glyoxylate <=> Glycine. Reaction R00588. No gene is listed for this step.

[Methylcitrate cycle (module M00982, partly present)]
1) Oxaloacetate + Propanoyl-CoA <=> 2-Methylcitrate. Reaction R00931. No gene is listed for this step.
2) 2-Methylcitrate <=> 2-Methyl-trans-aconitate. Reaction R11263. No gene is listed for this step.
3) 2-Methyl-trans-aconitate <=> (Z)-But-2-ene-1,2,3-tricarboxylate. Reaction R11264. No gene is listed for this step.
4) (Z)-But-2-ene-1,2,3-tricarboxylate <=> (2S,3R)-3-Hydroxybutane-1,2,3-tricarboxylate. (2S,3R)-3-Hydroxybutane-1,2,3-tricarboxylate <=> (Z)-But-2-ene-1,2,3-tricarboxylate + H2O (R04425, EC 4.2.1.99). Catalysed by aconitate hydratase 2 / 2-methylisocitrate dehydratase: EYD00_14090; aconitate hydratase A / 2-methylisocitrate dehydratase: acnA.
5) (2S,3R)-3-Hydroxybutane-1,2,3-tricarboxylate <=> Succinate. (2S,3R)-3-Hydroxybutane-1,2,3-tricarboxylate <=> Pyruvate + Succinate (R00409, EC 4.1.3.30). Catalysed by isocitrate/methylisocitrate lyase: aceA (EYD00_01265).
6) Succinate <=> Fumarate. Reaction R02164 (EYD00_11295, EYD00_11290, sdhC, sdhD), as in step 6 of module M00173.
7) Fumarate <=> (S)-Malate. Reaction R01082 (fumC), as in step 5 of module M00173.
8) (S)-Malate <=> Oxaloacetate. Reaction R00342 (mdh), as in step 4 of module M00173. Alternatively: (S)-Malate + Quinone <=> Oxaloacetate + Hydroquinone (R00361, EC 1.1.5.4). Catalysed by malate dehydrogenase (quinone): mqo (EYD00_02310).

[Denitrification, nitrate => nitrogen (module M00529, partly present)]
1) Nitrate <=> Nitrite. Reaction R00798 (EYD00_18655, napA, EYD00_24715), as in step 1 of module M00531.
Alternative to step 1: Nitrate => Nitrite. 2 Ferrocytochrome + Nitrate <=> 2 Ferricytochrome + Nitrite + H2O (R03071, EC 1.9.6.1). Catalysed by nitrate reductase (cytochrome): napA.
2) Nitrite <=> Nitric oxide. Nitric oxide + H2O + Ferricytochrome c <=> Nitrite + Ferrocytochrome c + H+ (R00783, EC 1.7.2.1). Catalysed by nitrite reductase (NO-forming): nirK (EYD00_24580). Alternatively: Nitric oxide + H2O + Oxidized azurin <=> Nitrite + Reduced azurin + H+ (R00785, EC 1.7.2.1). Catalysed by nitrite reductase (NO-forming): nirK.
3) Nitric oxide <=> Nitrous oxide. 2 Nitric oxide + 2 Ferrocytochrome c + 2 H+ <=> Nitrous oxide + 2 Ferricytochrome c + H2O (R00294, EC 1.7.2.5). Catalysed by nitric oxide reductase subunit C: EYD00_24615; nitric oxide reductase subunit B: EYD00_24610.
4) Nitrous oxide <=> Nitrogen. Reaction R02804. No gene is listed for this step.

[Assimilatory sulfate reduction, sulfate => H2S (module M00176, partly present)]
1) Sulfate <=> Adenylyl sulfate. ATP + Sulfate <=> Diphosphate + Adenylyl sulfate (R00529, EC 2.7.7.4). Catalysed by sulfate adenylyltransferase subunit 1: cysN (EYD00_02330); sulfate adenylyltransferase subunit 2: cysD (EYD00_02335).
2) Adenylyl sulfate <=> 3'-Phosphoadenylyl sulfate. Reaction R00509. No gene is listed for this step.
3) 3'-Phosphoadenylyl sulfate <=> Sulfite. Thioredoxin + 3'-Phosphoadenylyl sulfate <=> Thioredoxin disulfide + Sulfite + Adenosine 3',5'-bisphosphate (R02021, EC 1.8.4.8). Catalysed by phosphoadenosine phosphosulfate reductase: EYD00_02340.
4) Sulfite <=> Hydrogen sulfide. Hydrogen sulfide + 3 NADP+ + 3 H2O <=> Sulfite + 3 NADPH + 3 H+ (R00858, EC 1.8.1.2). Catalysed by sulfite reductase (NADPH) flavoprotein alpha-component: EYD00_12975; sulfite reductase (NADPH) hemoprotein beta-component: EYD00_05765.

[Galacturonate degradation, bacteria, galacturonate => pyruvate + glyceraldehyde-3P (module M00631, partly present)]
1) D-Galacturonate <=> D-Tagaturonate. Reaction R01983. No gene is listed for this step.
2) D-Tagaturonate <=> D-Altronate. D-Altronate + NAD+ <=> D-Tagaturonate + NADH + H+ (R02555, EC 1.1.1.58). Catalysed by tagaturonate reductase: EYD00_12155.
3) D-Altronate <=> 2-Dehydro-3-deoxy-D-gluconate. Reaction R01540. No gene is listed for this step.
4) 2-Dehydro-3-deoxy-D-gluconate <=> 2-Dehydro-3-deoxy-6-phospho-D-gluconate. ATP + 2-Dehydro-3-deoxy-D-gluconate <=> ADP + 2-Dehydro-3-deoxy-6-phospho-D-gluconate (R01541, EC 2.7.1.45). Catalysed by 2-dehydro-3-deoxygluconokinase: EYD00_09560.
5) 2-Dehydro-3-deoxy-6-phospho-D-gluconate <=> Pyruvate + D-Glyceraldehyde 3-phosphate. Reaction R05605 (EYD00_15025), as in step 4 of module M00008.

[Further reactions]
Acetyl-CoA <=> Malonyl-CoA. ATP + Acetyl-CoA + HCO3- <=> ADP + Orthophosphate + Malonyl-CoA (R00742, EC 6.4.1.2). Catalysed by acetyl-CoA carboxylase, biotin carboxylase subunit: accC (EYD00_04885); acetyl-CoA carboxylase carboxyl transferase subunit alpha: EYD00_16865; acetyl-CoA carboxylase carboxyl transferase subunit beta: EYD00_12360; acetyl-CoA carboxylase biotin carboxyl carrier protein: EYD00_04890; acetyl-CoA/propionyl-CoA/long-chain acyl-CoA carboxylase, biotin carboxylase, biotin carboxyl carrier protein: EYD00_18585.
3-Hydroxypropionyl-CoA <=> Propenoyl-CoA. 3-Hydroxypropionyl-CoA <=> Propenoyl-CoA + H2O (R03045, EC 4.2.1.17). Catalysed by enoyl-CoA hydratase: EYD00_13825; 3-hydroxyacyl-CoA dehydrogenase / enoyl-CoA hydratase / 3-hydroxybutyryl-CoA epimerase: EYD00_00685.
Propanoyl-CoA <=> (S)-Methylmalonyl-CoA. ATP + Propanoyl-CoA + HCO3- <=> ADP + Orthophosphate + (S)-Methylmalonyl-CoA (R01859, EC 6.4.1.3). Catalysed by propionyl-CoA carboxylase alpha subunit: EYD00_16620; propionyl-CoA carboxylase beta subunit: EYD00_16640; acetyl-CoA/propionyl-CoA/long-chain acyl-CoA carboxylase, biotin carboxylase, biotin carboxyl carrier protein: EYD00_18585.
(S)-Methylmalonyl-CoA <=> (R)-Methylmalonyl-CoA. (R)-Methylmalonyl-CoA <=> (S)-Methylmalonyl-CoA (R02765, EC 5.1.99.1). Catalysed by methylmalonyl-CoA/ethylmalonyl-CoA epimerase: mce (EYD00_16610).
(R)-Methylmalonyl-CoA <=> Succinyl-CoA (R00833, EC 5.4.99.2). Catalysed by methylmalonyl-CoA mutase: EYD00_16615.
Crotonoyl-CoA <=> (S)-3-Hydroxybutanoyl-CoA. (S)-3-Hydroxybutanoyl-CoA <=> Crotonoyl-CoA + H2O (R03026, EC 4.2.1.17). Catalysed by enoyl-CoA hydratase: EYD00_13825; 3-hydroxyacyl-CoA dehydrogenase / enoyl-CoA hydratase / 3-hydroxybutyryl-CoA epimerase: EYD00_00685.
(S)-3-Hydroxybutanoyl-CoA <=> Acetoacetyl-CoA. (S)-3-Hydroxybutanoyl-CoA + NAD+ <=> Acetoacetyl-CoA + NADH + H+ (R01975, EC 1.1.1.35). Catalysed by 3-hydroxyacyl-CoA dehydrogenase / enoyl-CoA hydratase / 3-hydroxybutyryl-CoA epimerase: EYD00_00685.
Acetoacetyl-CoA <=> Acetyl-CoA. 2 Acetyl-CoA <=> CoA + Acetoacetyl-CoA (R00238, EC 2.3.1.9). Catalysed by acetyl-CoA C-acetyltransferase: EYD00_00680, EYD00_10730, EYD00_11930.
Catechol <=> 2-Hydroxymuconate semialdehyde. Catechol + Oxygen <=> 2-Hydroxymuconate semialdehyde (R00816, EC 1.13.11.2). Catalysed by catechol 2,3-dioxygenase: EYD00_02255, EYD00_02810.
2-Hydroxymuconate <=> gamma-Oxalocrotonate (R03966, EC 5.3.2.6). Catalysed by 4-oxalocrotonate tautomerase: EYD00_19315.
2-Hydroxy-2,4-pentadienoate <=> 4-Hydroxy-2-oxopentanoate. 2-Hydroxy-2,4-pentadienoate + H2O <=> 4-Hydroxy-2-oxopentanoate (R02601, EC 4.2.1.80). Catalysed by 2-keto-4-pentenoate hydratase: EYD00_22070, EYD00_25585.
4-Methylcatechol <=> 2-Hydroxy-5-methyl-cis,cis-muconic semialdehyde. 4-Methylcatechol + Oxygen <=> 2-Hydroxy-5-methyl-cis,cis-muconic semialdehyde (R05295, EC 1.13.11.2). Catalysed by catechol 2,3-dioxygenase: EYD00_02255, EYD00_02810.
2-Hydroxy-5-methyl-cis,cis-muconate <=> 2-Oxo-5-methyl-cis-muconate (R05389, EC 5.3.2.6). Catalysed by 4-oxalocrotonate tautomerase: EYD00_19315.
Acetoacetyl-CoA <=> (R)-3-Hydroxybutanoyl-CoA. (R)-3-Hydroxybutanoyl-CoA + NADP+ <=> Acetoacetyl-CoA + NADPH + H+ (R01977, EC 1.1.1.36). Catalysed by acetoacetyl-CoA reductase: phbB (EYD00_11935).
(2S)-Ethylmalonyl-CoA <=> (2R)-Ethylmalonyl-CoA (R09979, EC 5.1.99.1). Catalysed by methylmalonyl-CoA/ethylmalonyl-CoA epimerase: mce.
Oxaloacetate + Acetyl-CoA <=> Citrate. Citrate + CoA <=> Acetyl-CoA + H2O + Oxaloacetate (R00351, EC 2.3.3.1). Catalysed by citrate synthase: gltA (EYD00_05175).
Isocitrate <=> Oxalosuccinate. Isocitrate + NADP+ <=> Oxalosuccinate + NADPH + H+ (R01899, EC 1.1.1.42). Catalysed by isocitrate dehydrogenase: EYD00_07665.
Oxalosuccinate <=> 2-Oxoglutarate. Oxalosuccinate <=> 2-Oxoglutarate + CO2 (R00268, EC 1.1.1.42). Catalysed by isocitrate dehydrogenase: EYD00_07665.
2-Oxoglutarate <=> L-Glutamate. L-Glutamate + NADP+ + H2O <=> 2-Oxoglutarate + Ammonia + NADPH + H+ (R00248, EC 1.4.1.13). Catalysed by glutamate synthase (NADPH) large chain: EYD00_12970, gltB (EYD00_17355); glutamate synthase (NADPH) small chain: EYD00_17350.
5-Oxopentanoate <=> Glutarate. 5-Oxopentanoate + NAD+ + H2O <=> Glutarate + NADH + H+ (R02401, EC 1.2.1.20). Catalysed by succinate-semialdehyde dehydrogenase / glutarate-semialdehyde dehydrogenase: EYD00_15645, EYD00_16280, EYD00_20655.
Glutarate <=> Glutaryl-CoA. Glutarate + Succinyl-CoA <=> Glutaryl-CoA + Succinate (R13035, EC 2.8.3.-). Catalysed by glutaryl-CoA transferase: EYD00_08730.
Glutaryl-CoA <=> Crotonoyl-CoA. Glutaryl-CoA + Electron-transferring flavoprotein <=> Crotonoyl-CoA + Reduced electron-transferring flavoprotein + CO2 (R02488, EC 1.3.8.6). Catalysed by glutaryl-CoA dehydrogenase: EYD00_15405.
D-Lysine <=> 6-Amino-2-oxohexanoate (R13034). Catalysed by D-lysine oxidase: EYD00_13195.
Delta1-Piperideine-2-carboxylate <=> L-Pipecolate. L-Pipecolate + NADP+ <=> Delta1-Piperideine-2-carboxylate + NADPH + H+ (R02203, EC 1.5.1.21). Catalysed by delta1-piperideine-2-carboxylate reductase: EYD00_22600.
L-Pipecolate <=> (S)-2,3,4,5-Tetrahydropyridine-2-carboxylate. (S)-2,3,4,5-Tetrahydropyridine-2-carboxylate <=> L-Pipecolate (R08414). Catalysed by L-pipecolate oxidase: EYD00_10890.
L-2-Aminoadipate 6-semialdehyde <=> L-2-Aminoadipate (R13037). Catalysed by L-aminoadipate-semialdehyde dehydrogenase: EYD00_20050.
trans-Cinnamate <=> cis-3-(3-Carboxyethenyl)-3,5-cyclohexadiene-1,2-diol. trans-Cinnamate + Oxygen + NADH + H+ <=> cis-3-(3-Carboxyethenyl)-3,5-cyclohexadiene-1,2-diol + NAD+ (R06783, EC 1.14.12.19). Catalysed by 3-phenylpropionate/trans-cinnamate dioxygenase ferredoxin reductase component: EYD00_03385.
p-Tolualdehyde <=> Toluate. p-Tolualdehyde + NADP+ + H2O <=> Toluate + NADPH + H+ (R05289, EC 1.2.1.28). Catalysed by benzaldehyde dehydrogenase (NAD): EYD00_23790.
2-Methylbenzaldehyde <=> o-Toluate. 2-Methylbenzaldehyde + NADP+ + H2O <=> o-Toluate + NADPH + H+ (R05663, EC 1.2.1.28). Catalysed by benzaldehyde dehydrogenase (NAD): EYD00_23790.
3-Methylbenzaldehyde <=> m-Methylbenzoate. 3-Methylbenzaldehyde + NADP+ + H2O <=> m-Methylbenzoate + NADPH + H+ (R05664, EC 1.2.1.28). Catalysed by benzaldehyde dehydrogenase (NAD): EYD00_23790.
5-Carboxy-2-pentenoyl-CoA <=> (3S)-3-Hydroxyadipyl-CoA. 5-Carboxy-2-pentenoyl-CoA + H2O <=> (3S)-3-Hydroxyadipyl-CoA (R06942, EC 4.2.1.17). Catalysed by enoyl-CoA hydratase: EYD00_13825; 3-hydroxyacyl-CoA dehydrogenase / enoyl-CoA hydratase / 3-hydroxybutyryl-CoA epimerase: EYD00_00685.
(3S)-3-Hydroxyadipyl-CoA <=> 3-Oxoadipyl-CoA. (3S)-3-Hydroxyadipyl-CoA + NAD+ <=> 3-Oxoadipyl-CoA + NADH + H+ (R06941, EC 1.1.1.157, 1.1.1.35). Catalysed by 3-hydroxybutyryl-CoA dehydrogenase: EYD00_16695; 3-hydroxyacyl-CoA dehydrogenase / enoyl-CoA hydratase / 3-hydroxybutyryl-CoA epimerase: EYD00_00685.
3-Oxoadipyl-CoA <=> Succinyl-CoA. Succinyl-CoA + Acetyl-CoA <=> CoA + 3-Oxoadipyl-CoA (R00829, EC 2.3.1.174). Catalysed by 3-oxoadipyl-CoA thiolase: pcaF (EYD00_14750).
Acetate <=> Acetyl-CoA. ATP + Acetate + CoA <=> AMP + Diphosphate + Acetyl-CoA (R00235, EC 6.2.1.1). Catalysed by acetyl-CoA synthetase: acs (EYD00_11810).
10-Formyltetrahydrofolate <=> 5,10-Methenyltetrahydrofolate. 5,10-Methenyltetrahydrofolate + H2O <=> 10-Formyltetrahydrofolate + H+ (R01655, EC 3.5.4.9). Catalysed by methylenetetrahydrofolate dehydrogenase (NADP+) / methenyltetrahydrofolate cyclohydrolase: EYD00_01170.
5,10-Methenyltetrahydrofolate <=> 5,10-Methylenetetrahydrofolate. 5,10-Methylenetetrahydrofolate + NADP+ <=> 5,10-Methenyltetrahydrofolate + NADPH (R01220, EC 1.5.1.5). Catalysed by methylenetetrahydrofolate dehydrogenase (NADP+) / methenyltetrahydrofolate cyclohydrolase: EYD00_01170.
5,10-Methylenetetrahydrofolate <=> 5-Methyltetrahydrofolate. 5-Methyltetrahydrofolate + NAD+ <=> 5,10-Methylenetetrahydrofolate + NADH + H+ (R07168, EC 1.5.1.54). Catalysed by methylenetetrahydrofolate reductase (NADH): EYD00_06890, metF (EYD00_08710).
(2R)-3-Sulfolactate <=> 3-Sulfopyruvate. (2R)-3-Sulfolactate + NAD+ <=> 3-Sulfopyruvate + NADH + H+ (R07136, EC 1.1.1.37). Catalysed by malate dehydrogenase: mdh.
D-Galactonate <=> 2-Dehydro-3-deoxy-D-galactonate. D-Galactonate <=> 2-Dehydro-3-deoxy-D-galactonate + H2O (R03033, EC 4.2.1.6). Catalysed by galactonate dehydratase: EYD00_13560, EYD00_22810.
L-Aspartate <=> 4-Phospho-L-aspartate. ATP + L-Aspartate <=> ADP + 4-Phospho-L-aspartate (R00480, EC 2.7.2.4). Catalysed by aspartate kinase: EYD00_20145.
4-Phospho-L-aspartate <=> L-Aspartate 4-semialdehyde. L-Aspartate 4-semialdehyde + Orthophosphate + NADP+ <=> 4-Phospho-L-aspartate + NADPH + H+ (R02291, EC 1.2.1.11). Catalysed by aspartate-semialdehyde dehydrogenase: EYD00_10510.
3-Oxopropanoate <=> Acetyl-CoA. 3-Oxopropanoate + CoA + NAD+ <=> Acetyl-CoA + CO2 + NADH + H+ (R00705, EC 1.2.1.18, 1.2.1.27). Catalysed by malonate-semialdehyde dehydrogenase (acetylating) / methylmalonate-semialdehyde dehydrogenase: EYD00_13250.
3-Oxopropanoate <=> Acetyl-CoA. 3-Oxopropanoate + CoA + NADP+ <=> Acetyl-CoA + CO2 + NADPH + H+ (R00706, EC 1.2.1.18). Catalysed by malonate-semialdehyde dehydrogenase (acetylating) / methylmalonate-semialdehyde dehydrogenase: EYD00_13250.
Oxaloacetate <=> Phosphoenolpyruvate. ATP + Oxaloacetate <=> ADP + Phosphoenolpyruvate + CO2 (R00341, EC 4.1.1.49). Catalysed by phosphoenolpyruvate carboxykinase (ATP): EYD00_12435.
2-Oxo-2,3-dihydrofuran-5-acetate <=> 3-Oxoadipate. 2-Oxo-2,3-dihydrofuran-5-acetate + H2O <=> 3-Oxoadipate (R02991, EC 3.1.1.24). Catalysed by 3-oxoadipate enol-lactonase: pcaD (EYD00_14785).
3-(Methylthio)propanoyl-CoA <=> 3-(Methylthio)acryloyl-CoA. 3-(Methylthio)propanoyl-CoA + Acceptor <=> 3-(Methylthio)acryloyl-CoA + Reduced acceptor (R11130, EC 1.3.99.41). Catalysed by 3-(methylsulfanyl)propanoyl-CoA dehydrogenase: EYD00_00675, EYD00_01900.
Benzaldehyde <=> Benzoate. Benzaldehyde + NAD+ + H2O <=> Benzoate + NADH + H+ (R01419, EC 1.2.1.28). Catalysed by benzaldehyde dehydrogenase (NAD): EYD00_23790.
Acetaldehyde <=> Acetate. Acetaldehyde + NAD+ + H2O <=> Acetate + NADH + H+ (R00710, EC 1.2.1.3). Catalysed by aldehyde dehydrogenase (NAD+): EYD00_20665, EYD00_23190, EYD00_24075.
Acetaldehyde <=> Acetate. Acetaldehyde + NADP+ + H2O <=> Acetate + NADPH + H+ (R00711, EC 1.2.1.-). Catalysed by aldehyde dehydrogenase: EYD00_09185.
Glycolate <=> Glyoxylate. Glycolate + NADP+ <=> Glyoxylate + NADPH + H+ (R00465, EC 1.1.1.79). Catalysed by glyoxylate/hydroxypyruvate reductase: EYD00_19535, EYD00_20675.
Glycolate <=> Glyoxylate. Glycolate + Oxygen <=> Glyoxylate + Hydrogen peroxide (R00475, EC 1.1.3.15). Catalysed by glycolate dehydrogenase FAD-linked subunit: EYD00_01545; glycolate dehydrogenase FAD-binding subunit: glcE (EYD00_01555); glycolate dehydrogenase iron-sulfur subunit: glcF (EYD00_01560).
Glycolate <=> Glyoxylate. Glycolate + Acceptor <=> Glyoxylate + Reduced acceptor (R00476, EC 1.1.99.14). Catalysed by glycolate dehydrogenase FAD-linked subunit: EYD00_01545; glycolate dehydrogenase FAD-binding subunit: glcE; glycolate dehydrogenase iron-sulfur subunit: glcF.
Glycolate <=> Glyoxylate. Glycolate + NAD+ <=> Glyoxylate + NADH + H+ (R00717, EC 1.1.1.26, 1.1.1.29). Catalysed by glyoxylate reductase: EYD00_12640; glycerate dehydrogenase: EYD00_18220.
Succinate <=> Succinyl-CoA. Succinyl-CoA + Acetate <=> Acetyl-CoA + Succinate (R10343, EC 2.8.3.18). Catalysed by succinyl-CoA:acetate CoA-transferase: EYD00_00355.
(S)-Malate <=> Glyoxylate. (S)-Malate + CoA <=> Acetyl-CoA + H2O + Glyoxylate (R00472, EC 2.3.3.9). Catalysed by malate synthase: EYD00_12500.
Pyruvate <=> Phosphoenolpyruvate. ATP + Pyruvate <=> ADP + Phosphoenolpyruvate (R00200, EC 2.7.1.40). Catalysed by pyruvate kinase: pyk (EYD00_17250).
Pyruvate <=> Acetyl-CoA. Pyruvate + CoA + NAD+ <=> Acetyl-CoA + CO2 + NADH + H+ (R00209, EC 1.2.1.104). Catalysed by pyruvate dehydrogenase E1 component subunit alpha: pdhA (EYD00_05240); pyruvate dehydrogenase E1 component subunit beta: EYD00_05245; dihydrolipoyl dehydrogenase: lpdA (EYD00_05260), EYD00_11240; pyruvate dehydrogenase E2 component (dihydrolipoyllysine-residue acetyltransferase): EYD00_05250.
Pyruvate + Succinate semialdehyde <=> 2,4-Dihydroxyhept-2-enedioate. Succinate semialdehyde + Pyruvate <=> 2,4-Dihydroxyhept-2-enedioate (R01647, EC 4.1.2.52). Catalysed by 4-hydroxy-2-oxoheptanedioate aldolase: EYD00_03390.
Succinate semialdehyde <=> Succinate. Succinate semialdehyde + NAD+ + H2O <=> Succinate + NADH + H+ (R00713, EC 1.2.1.16). Catalysed by succinate-semialdehyde dehydrogenase / glutarate-semialdehyde dehydrogenase: EYD00_15645, EYD00_16280, EYD00_20655.
Succinate semialdehyde <=> Succinate. Succinate semialdehyde + NADP+ + H2O <=> Succinate + NADPH + H+ (R00714, EC 1.2.1.16, 1.2.1.79). Catalysed by succinate-semialdehyde dehydrogenase / glutarate-semialdehyde dehydrogenase: EYD00_15645, EYD00_16280, EYD00_20655.
(S)-3-Hydroxybutanoyl-CoA <=> Acetoacetyl-CoA. (S)-3-Hydroxybutanoyl-CoA + NADP+ <=> Acetoacetyl-CoA + NADPH + H+ (R01976, EC 1.1.1.157). Catalysed by 3-hydroxybutyryl-CoA dehydrogenase: EYD00_16695.
L-Glutamate <=> L-Glutamine. 2 L-Glutamate + NADP+ <=> L-Glutamine + 2-Oxoglutarate + NADPH + H+ (R00114, EC 1.4.1.13). Catalysed by glutamate synthase (NADPH) large chain: EYD00_12970, gltB; glutamate synthase (NADPH) small chain: EYD00_17350.
L-Glutamate <=> 2-Oxoglutarate. L-Glutamate + NAD+ + H2O <=> 2-Oxoglutarate + Ammonia + NADH + H+ (R00243, EC 1.4.1.2). Catalysed by glutamate dehydrogenase: EYD00_11915.
2-Oxoglutarate <=> Succinyl-CoA. 2-Oxoglutarate + CoA + NAD+ <=> Succinyl-CoA + CO2 + NADH + H+ (R08549, EC 1.2.1.105). Catalysed by 2-oxoglutarate dehydrogenase E1 component: EYD00_11260; dihydrolipoyl dehydrogenase: lpdA, EYD00_11240; 2-oxoglutarate dehydrogenase E2 component (dihydrolipoamide succinyltransferase): odhB (EYD00_11255).
4-Aminobutanoate <=> Succinate semialdehyde. 4-Aminobutanoate + Pyruvate <=> Succinate semialdehyde + L-Alanine (R10178, EC 2.6.1.96). Catalysed by 4-aminobutyrate---pyruvate transaminase: EYD00_21305.
